L-fucose utilization in Escherichia coli K-12
Subsystem of Escherichia coli K12 SEED model (ModelSEED/ProjectNotebooks), a genome-scale metabolic model of Escherichia coli K-12. It holds 4 reactions and 4 genes.

- L-Fucose <-> L-Fuculose in the cytosol. L-Fucose ketol-isomerase (EC 5.3.1.25), encoded by peg.2758.
- ATP + L-Fuculose <-> ADP + L-Fuculose1-phosphate in the cytosol. ATP:L-fuculose 1-phosphotransferase (EC 2.7.1.51), encoded by peg.2759.
- L-Fuculose1-phosphate <-> Glycerone-phosphate + L-Lactaldehyde in the cytosol. L-Fuculose-1-phosphate lactaldehyde-lyase (EC 4.1.2.17), encoded by peg.2756.
- NAD + 1,2-Propanediol <-> NADH + H+ + L-Lactaldehyde in the cytosol. Propane-1,2-diol:NAD+ oxidoreductase (EC 1.1.1.77), encoded by peg.2755.

Genes: peg.2758, peg.2756, peg.2755, peg.2759